GFM_TBhypometabat3219_SEED_model (celawson87/reverseEcology): genome-scale metabolic model of an organism or community that the file does not name
File TBhypometabat3219.xml in the GitHub repository celawson87/reverseEcology.

The model has 594 reactions, 756 metabolites and 349 genes. Metabolites by compartment: cytosol_0 666, extracellular_0 90.
The model file names no subsystems; reactions are grouped by the subsystem or pathway that their identifiers have in BiGG, VMH, KEGG or MetaCyc, so a group may be only a fragment of its pathway.

Subsystems (reactions, genes):
- Reactions with no subsystem: 177, 116
- Transport: 50, 53
- Exchange and demand reactions: 45, 0
- Purine metabolism: 34, 16
- Pyrimidine metabolism: 25, 23
- Fatty acid biosynthesis: 24, 4
- Fatty acid elongation: 18, 4
- Glycine, serine and threonine metabolism: 14, 17
- Phenylalanine, tyrosine and tryptophan biosynthesis: 12, 12
- Glycolysis / Gluconeogenesis: 11, 14
- Valine, leucine and isoleucine degradation: 11, 8
- Pantothenate and CoA biosynthesis: 10, 7
- Alanine, aspartate and glutamate metabolism: 9, 9
- Citrate cycle (TCA cycle): 9, 10
- Valine, leucine and isoleucine biosynthesis: 9, 6
- Arginine and proline metabolism: 9, 9
- Amino sugar and nucleotide sugar metabolism: 7, 8
- Cysteine and methionine metabolism: 7, 6
- Pentose phosphate pathway: 7, 6
- Vitamin B6 metabolism: 7, 7
- Porphyrin and chlorophyll metabolism: 6, 5
- Lysine biosynthesis: 5, 5
- Thiamine metabolism: 5, 4
- Nicotinate and nicotinamide metabolism: 5, 6
- Peptidoglycan biosynthesis: 5, 3
- Streptomycin biosynthesis: 4, 4
- Histidine metabolism: 4, 5
- One carbon pool by folate: 4, 2
- Fructose and mannose metabolism: 3, 4
- Methane metabolism: 3, 3
- Folate biosynthesis: 3, 2
- Tyrosine metabolism: 3, 3
- Propanoate metabolism: 3, 1
- Glyoxylate and dicarboxylate metabolism: 3, 2
- Fatty Acid Degradation: 3, 4
- Tryptophan metabolism: 3, 3
- Lysine degradation: 2, 1
- Phenylalanine metabolism: 2, 2
- D-Alanine metabolism: 2, 2
- Riboflavin metabolism: 2, 1
- Terpenoid backbone biosynthesis: 2, 2
- Ubiquinone and other terpenoid-quinone biosynthesis: 2, 2
- Carbon fixation in photosynthetic organisms: 2, 2
- Glycerolipid metabolism: 2, 3
- aerobic respiration I (cytochrome c): 2, 3
- Pentose and glucuronate interconversions: 1, 1
- beta-Alanine metabolism: 1, 2
- D-Glutamine and D-glutamate metabolism: 1, 1
- Pyruvate metabolism: 1, 1
- Glutathione metabolism: 1, 4
- superpathway of phospholipid biosynthesis I (bacteria): 1, 2
- Sulfur metabolism: 1, 1
- sedoheptulose bisphosphate bypass: 1, 1
- Galactose metabolism: 1, 1
- Benzoate degradation: 1, 1
- Biotin metabolism: 1, 1
- enterobacterial common antigen biosynthesis: 1, 1
- rubber biosynthesis: 1, 1
- Carbon fixation pathways in prokaryotes: 1, 2
- (aminomethyl)phosphonate degradation: 1, 1
- acetoin degradation: 1, 2
- Nitrogen metabolism: 1, 0
- aminopropanol phosphate biosynthesis II: 1, 0
- Tropane, piperidine and pyridine alkaloid biosynthesis: 1, 0

Biomass reaction GramNegativeBiomass auto biomass: 0.010648 Dianteisoheptadecanoylphosphatidylglycerol + 0.00309647 FAD + 0.00309647 2-Demethylmenaquinone 8 + 0.241799 L-Isoleucine + 0.50987 Glycine + 0.010648 Diisoheptadecanoylphosphatidylethanolamine + 0.00309647 NADP + 0.427934 L-Alanine + Protein biosynthesis + 0.0761465 L-Cysteine + 0.010648 Diisoheptadecanoylphosphatidylglycerol + 0.00309647 Zn2+ + 0.0250106 core oligosaccharide lipid A + 35.5403 H2O + 0.127801 L-Methionine + 0.154519 L-Phenylalanine + 0.0160207 dGTP + 0.0250106 Peptidoglycan polymer (n subunits) + 0.120677 L-Tyrosine + 0.00309647 CoA + 0.010648 Dianteisoheptadecanoylphosphatidylethanolamine + 0.00309647 Siroheme + 0.135407 GTP + 0.00309647 Cl- + 0.00309647 5-Methyltetrahydrofolate + 0.184355 L-Proline + 0.0908319 UTP + 0.00309647 Tetrahydrofolate + 0.00309647 Cu2+ + 0.352233 L-Valine + 0.010648 Stearoylcardiolipin (B. subtilis) + 0.00309647 10-Formyltetrahydrofolate + 0.375389 L-Leucine + 0.00309647 Spermidine + 0.00309647 Mn2+ + 0.00309647 Mg + 0.200831 L-Aspartate + 0.211073 L-Threonine + 0.285438 L-Lysine + 0.00309647 Putrescine + 0.00309647 Sulfate + 0.010648 Phosphatidylglycerol dioctadecanoyl + 0.010648 Isoheptadecanoylcardiolipin (B. subtilis) + 0.0792636 L-Histidine + 0.0472019 L-Tryptophan + RNA transcription + 0.00309647 TPP + 0.200831 L-Asparagine + 0.0250106 Bactoprenyl diphosphate + 0.179456 L-Serine + 0.219088 L-Glutamine + DNA replication + 0.00309647 Riboflavin + 0.00309647 Ca2+ + 0.0160207 dCTP + 0.00309647 Fe2+ + 0.010648 Anteisoheptadecanoylcardiolipin (B. subtilis) + 0.00309647 GSH + 0.00309647 Pyridoxal phosphate + 0.00309647 NAD + 0.00309647 Calomide + 0.00309647 Menaquinone 8 + 0.0160207 TTP + 0.00309647 Co2+ + 0.00309647 K+ + 0.0160207 dATP + 0.00309647 Ubiquinone-8 + 40.1102 ATP + 0.00309647 fe3 + 0.00309647 ACP + 0.00309647 S-Adenosyl-L-methionine + 0.0841036 CTP + 0.010648 phosphatidylethanolamine dioctadecanoyl + 0.246697 L-Arginine + 0.00309647 Heme + 0.219088 L-Glutamate => 40 ADP + 0.0250106 Peptidoglycan polymer (n-1 subunits) + 0.00309647 Dimethylbenzimidazole + 40 H+ + 0.00309647 Cobinamide + 0.00309647 apo-ACP + Biomass + 0.484601 PPi + 39.9969 Phosphate